The Consensus Genome-Scale Metabolic Model of Yeast (hongzhonglu/digital_cell_course): Pentose phosphate pathway
Organism: Saccharomyces cerevisiae S288C
15 reactions and 20 genes.

1. deoxyribokinase (r_0332), EC 2.7.1.15
   2-deoxy-D-ribose + ATP → 2-deoxy-D-ribose 5-phosphate + ADP + H+  (cytoplasm)
   Genes: RBK1 [YCR036W]

2. phosphoglucomutase (r_0888), EC 5.4.2.2
   D-glucose 6-phosphate ⇌ D-glucose 1-phosphate  (cytoplasm)
   Genes: PGM2 [YMR105C] or PGM1 [YKL127W]
   Evidence: PMID 18042468, 8119301

3. phosphopentomutase (r_0907), EC 5.4.2.2, 5.4.2.7
   alpha-D-ribose 1-phosphate(2-) ⇌ ribose-5-phosphate  (cytoplasm)
   Genes: PGM1 [YKL127W] or PGM2 [YMR105C] or PRM15 [YMR278W]

4. phosphoribosylpyrophosphate synthetase (r_0916), EC 2.7.6.1
   ATP + ribose-5-phosphate → AMP + H+ + PRPP  (cytoplasm)
   Genes: (PRS1 [YKL181W] and PRS2 [YER099C]) or (PRS1 [YKL181W] and PRS3 [YHL011C]) or (PRS1 [YKL181W] and PRS4 [YBL068W]) or (PRS2 [YER099C] and PRS5 [YOL061W]) or (PRS4 [YBL068W] and PRS5 [YOL061W])
   Evidence: PMID 10212224

5. ribose-5-phosphate isomerase (r_0982), EC 5.3.1.6
   D-ribulose 5-phosphate ⇌ ribose-5-phosphate  (cytoplasm)
   Genes: RKI1 [YOR095C]
   Evidence: PMID 9763699

6. transketolase 1 (r_1049), EC 2.2.1.1
   D-xylulose 5-phosphate + ribose-5-phosphate ⇌ glyceraldehyde 3-phosphate + sedoheptulose 7-phosphate  (cytoplasm)
   Genes: TKL2 [YBR117C] or TKL1 [YPR074C]
   Evidence: PMID 8268320

7. transaldolase (r_1048), EC 2.2.1.2
   glyceraldehyde 3-phosphate + sedoheptulose 7-phosphate ⇌ D-erythrose 4-phosphate + D-fructose 6-phosphate  (cytoplasm)
   Genes: NQM1 [YGR043C] or TAL1 [YLR354C]
   Evidence: PMID 8300619

8. transketolase 2 (r_1050), EC 2.2.1.1
   D-erythrose 4-phosphate + D-xylulose 5-phosphate ⇌ D-fructose 6-phosphate + glyceraldehyde 3-phosphate  (cytoplasm)
   Genes: TKL2 [YBR117C] or TKL1 [YPR074C]

9. ribokinase (r_0969), EC 2.7.1.15
   ATP + D-ribose → ADP + H+ + ribose-5-phosphate  (cytoplasm)
   Genes: RBK1 [YCR036W]
   Evidence: PMID 1964349
   Note: KEGG ID curated (PR #220)

10. D-Gluconate:NADP+ 5-oxidoreductase (r_4384), EC 1.1.1.-, 1.1.1.69
   H+ + NADPH + 5-dehydro-D-gluconate → NADP(+) + D-gluconate  (cytoplasm)
   Note: added after the Biolog update (PR #149); rhea:23936;5-dehydro-D-gluconate_C Source

11. glucose 6-phosphate dehydrogenase (r_0466), EC 1.1.1.49
   D-glucose 6-phosphate + NADP(+) → 6-O-phosphono-D-glucono-1,5-lactone + H+ + NADPH  (cytoplasm)
   Genes: ZWF1 [YNL241C]
   Evidence: PMID 2269430

12. 6-phosphogluconolactonase (r_0091), EC 3.1.1.31
   6-O-phosphono-D-glucono-1,5-lactone + H2O → 6-phospho-D-gluconate + H+  (cytoplasm)
   Genes: SOL4 [YGR248W] or SOL3 [YHR163W]
   Evidence: PMID 14454532

13. phosphogluconate dehydrogenase (r_0889), EC 1.1.1.44
   6-phospho-D-gluconate + NADP(+) → carbon dioxide + D-ribulose 5-phosphate + NADPH  (cytoplasm)
   Genes: GND2 [YGR256W] or GND1 [YHR183W]
   Evidence: PMID 24626

14. ribulose 5-phosphate 3-epimerase (r_0984), EC 5.1.3.1
   D-ribulose 5-phosphate ⇌ D-xylulose 5-phosphate  (cytoplasm)
   Genes: RPE1 [YJL121C]
   Evidence: PMID 9032985

15. 6-phosphogluconate phosphatase (r_4567), EC 3.1.3.-, 3.1.3.2, 3.1.3.29
   6-phospho-D-gluconate + H2O → phosphate + D-gluconate  (cytoplasm)
   Note: metabolites observed in metabolomics data (PR #156) | model.S(610,3928) curated (PR #222)